Glycolysis/gluconeogenesis in Salmonella enterica subsp enterica serovar Enteritidis str CDC 2010K 1808
Subsystem of AGORA2 Salmonella enterica subsp enterica serovar Enteritidis str CDC 2010K 1808, a genome-scale metabolic model of Salmonella enterica subsp enterica serovar Enteritidis str CDC 2010K 1808, version 2.01. It holds 35 reactions and 36 genes.

reaction | equation | compartment | EC | gene rule | PMID
6PHBG: 6-phospho-beta-glucosidase | H2O + Salicin 6-phosphate => 2-(Hydroxymethyl)phenol + D-Glucose 6-phosphate | cytosol | 3.2.1.86 | SEEE1808_RS32215 | -
G6PI: alpha-D-Glucose 6-phosphate ketol-isomerase | D-Glucose 6-phosphate <=> beta-D-glucose 6-phosphate | cytosol | 5.3.1.9 | SEEE1808_RS34770 | -
G6PI3: beta-D-Glucose 6-phosphate ketol-isomerase | beta-D-glucose 6-phosphate <=> D-Fructose 6-phosphate | cytosol | 5.3.1.9 | SEEE1808_RS34770 | -
PFK: Phosphofructokinase | ATP + D-Fructose 6-phosphate => ADP + D-Fructose 1,6-bisphosphate + H+ | cytosol | 2.7.1.11 | 886721.3.4057_22.peg or 886721.3.576_23.peg | -
FBA: Fructose-Bisphosphate Aldolase | D-Fructose 1,6-bisphosphate <=> Dihydroxyacetone phosphate + Glyceraldehyde 3-phosphate | cytosol | 4.1.2.13 | 886721.3.167_4.peg or 886721.3.1713_5.peg | -
TPI: Triose-Phosphate Isomerase | Dihydroxyacetone phosphate <=> Glyceraldehyde 3-phosphate | cytosol | 5.3.1.1 | 886721.3.4036_45.peg | -
GAPD: Glyceraldehyde-3-Phosphate Dehydrogenase | Glyceraldehyde 3-phosphate + NAD+ + phosphate <=> 3-Phospho-D-glyceroyl phosphate + H+ + NADH | cytosol | 1.2.1.12, 1.2.1.59 | - | -
ACYP: Acylphosphatase | 3-Phospho-D-glyceroyl phosphate + H2O => 3-Phospho-D-glycerate + H+ + phosphate | cytosol | 3.6.1.7 | SEEE1808_RS45835 | -
PGK: Phosphoglycerate Kinase | 3-Phospho-D-glycerate + ATP <=> 3-Phospho-D-glyceroyl phosphate + ADP | cytosol | 2.7.2.3 | 886721.3.1714_30.peg | -
GAPD_NADP: D-Glyceraldehyde-3-phosphate:NADP+ oxidoreductase(phosphorylating) | Glyceraldehyde 3-phosphate + NADP+ + phosphate <=> 3-Phospho-D-glyceroyl phosphate + H+ + NADPH | cytosol | 1.2.1.13, 1.2.1.59 | 886721.3.2536_12.peg or 886721.3.692_12.peg | -
PGM: Phosphoglycerate Mutase | D-Glycerate 2-phosphate <=> 3-Phospho-D-glycerate | cytosol | 5.4.2.1, 5.4.2.11, 5.4.2.12 | 886721.3.1999_33.peg or 886721.3.760_33.peg or 886721.3.956_34.peg | -
FBP: Fructose-Bisphosphatase | D-Fructose 1,6-bisphosphate + H2O => D-Fructose 6-phosphate + phosphate | cytosol | 3.1.3.11 | 886721.3.309_8.peg or 886721.3.4032_10.peg | -
PGI: Glucose-6-Phosphate Isomerase | D-Glucose 6-phosphate <=> D-Fructose 6-phosphate | cytosol | 5.3.1.9 | 886721.3.2248_27.peg | -
PGMT: Phosphoglucomutase | D-Glucose 1-phosphate <=> D-Glucose 6-phosphate | cytosol | 5.4.2.2, 5.4.2.5, 5.4.2.8 | SEEE1808_RS42750 | -
6PHBG2: Salicin 6 phosphate glucohydrolase | H2O + Salicin 6-phosphate => 2-(Hydroxymethyl)phenol + beta-D-glucose 6-phosphate | cytosol | 3.2.1.86 | SEEE1808_RS32215 | -
AB6PGH: Arbutin 6-phosphate glucohydrolase | Arbutin 6-phosphate + H2O => D-Glucose 6-phosphate + Hydroquinone | cytosol | 3.2.1.86 | SEEE1808_RS32215 | -
AB6PGH2: Arbutin 6-phosphate glucohydrolase | Arbutin 6-phosphate + H2O => beta-D-glucose 6-phosphate + Hydroquinone | cytosol | 3.2.1.86 | SEEE1808_RS32215 | -
ALCD2x: alcohol dehydrogenase (ethanol) | Ethanol + NAD+ <=> Acetaldehyde + H+ + NADH | cytosol | 1.1.1.1, 1.1.1.71 | SEEE1808_RS35880 or SEEE1808_RS37980 or SEEE1808_RS26065 | -
ALDD2x: Aldehyde Dehydrogenase (Acetaldehyde, NAD) | Acetaldehyde + H2O + NAD+ => Acetate + 2 H+ + NADH | cytosol | 1.2.1.3, 1.2.1.5 | SEEE1808_RS32605 | -
ACS: Acetyl Coenzyme A Synthetase | Acetate + ATP + CoA => Acetyl-CoA + AMP + Diphosphate | cytosol | 6.2.1.1 | SEEE1808_RS34515 | -
PDHbr: pyruvate dehydrogenase (dihydrolipoamide) reversible | S-Acetyldihydrolipoamide + CoA <=> Acetyl-CoA + dihydrolipoamide | cytosol | 2.3.1.12 | SEEE1808_RS29285 | -
PDHc: pyruvate dehydrogenase (dihydrolipoamide dehydrogenase) | dihydrolipoamide + NAD+ => H+ + lipoamide + NADH | cytosol | 1.8.1.4 | SEEE1808_RS25075 | -
THMPPC: Thiamin diphosphate carboxylase | Acetaldehyde + Thiamine diphosphate <=> Hydroxy ethyl Thiamin diphosphate | cytosol | - | SEEE1808_RS30265 | -
ALDD8x: aldehyde dehydrogenase D glyceraldehyde NAD | D-Glyceraldehyde + H2O + NAD+ => D-glycerate + 2 H+ + NADH | cytosol | - | SEEE1808_RS32605 | -
BGLA1: 6-phospho-beta-glucosidase | 6-Phospho-beta-D-glucosyl-(1,4)-D-glucose + H2O => D-Glucose 6-phosphate + D-glucose | cytosol | 3.2.1.86 | SEEE1808_RS32215 | -
GALM1r: aldose 1-epimerase (glucose), reversible | beta D-glucose <=> D-glucose | cytosol | 5.1.3.3 | SEEE1808_RS33580 | -
HEX1: Hexokinase (D-Glucose:ATP) | ATP + D-glucose => ADP + D-Glucose 6-phosphate + H+ | cytosol | 2.7.1.1, 2.7.1.2 | SEEE1808_RS30275 | -
ENO: Enolase | D-Glycerate 2-phosphate <=> H2O + Phosphoenolpyruvate | cytosol | 4.2.1.11 | 886721.3.1582_3.peg | -
PYK: Pyruvate Kinase | ADP + H+ + Phosphoenolpyruvate => ATP + Pyruvate | cytosol | 2.7.1.40 | 886721.3.2685_36.peg or 886721.3.4427_36.peg | -
LDH_L: L-Lactate Dehydrogenase | L-lactate + NAD+ <=> H+ + NADH + Pyruvate | cytosol | 1.1.1.27 | SEEE1808_RS28780 | -
PPS: phosphoenolpyruvate synthase | ATP + H2O + Pyruvate => AMP + 2 H+ + Phosphoenolpyruvate + phosphate | cytosol | 2.7.9.2 | SEEE1808_RS36925 | -
FRUK: fructose-1-phosphate kinase | ATP + D-Fructose 1-phosphate => ADP + D-Fructose 1,6-bisphosphate + H+ | cytosol | 2.7.1.56 | unknown gene and SEEE1808_RS25480 | -
GLGC: glucose-1-phosphate adenylyltransferase | ATP + D-Glucose 1-phosphate + H+ => ADP alpha-D-glucoside(2-) + Diphosphate | cytosol | 2.7.7.27 | unknown gene and SEEE1808_RS38440 | -
HEXb: ATPD-glucose 6-phosphotransferase | ATP + beta D-glucose => ADP + beta-D-glucose 6-phosphate + H+ | cytosol | 2.7.1.1 | SEEE1808_RS30275 | -
PFK_2: Phosphofructokinase | ATP + D-Tagatose 6-phosphate => ADP + H+ + D-Tagatose 1,6-biphosphate | cytosol | 2.7.1.11 | (unknown gene and SEEE1808_RS25480) or SEEE1808_RS43310 | -

Genes: SEEE1808_RS32215, SEEE1808_RS34515, SEEE1808_RS45835, SEEE1808_RS35880, SEEE1808_RS37980, SEEE1808_RS26065, SEEE1808_RS32605, 886721.3.1582_3.peg, 886721.3.167_4.peg, 886721.3.1713_5.peg, 886721.3.309_8.peg, 886721.3.4032_10.peg, SEEE1808_RS25480, SEEE1808_RS34770, SEEE1808_RS33580, 886721.3.2536_12.peg, 886721.3.692_12.peg, SEEE1808_RS38440, SEEE1808_RS30275, SEEE1808_RS28780, SEEE1808_RS29285, SEEE1808_RS25075, 886721.3.4057_22.peg, 886721.3.576_23.peg, SEEE1808_RS43310, 886721.3.2248_27.peg, 886721.3.1714_30.peg, 886721.3.1999_33.peg, 886721.3.760_33.peg, 886721.3.956_34.peg, SEEE1808_RS42750, SEEE1808_RS36925, 886721.3.2685_36.peg, 886721.3.4427_36.peg, SEEE1808_RS30265, 886721.3.4036_45.peg